Pentose phosphate pathway in Polymorphum gilvum SL003B-26A1
Subsystem of KBase model GCF_000192745.1, a genome-scale metabolic model of Polymorphum gilvum SL003B-26A1. It holds 14 reactions and 17 genes.
The model file names no subsystems; reactions are grouped by the subsystem or pathway that their identifiers have in BiGG, VMH, KEGG or MetaCyc, so a group may be only a fragment of its pathway.

- ATP + D-Ribose <-> ADP + H+ + ribose-5-phosphate in the cytosol. ATP:D-ribose 5-phosphotransferase (EC 2.7.1.15), encoded by SL003B_RS18555 and SL003B_RS11985. KEGG R01051.
- ribose-5-phosphate <-> D-Ribulose5-phosphate in the cytosol. D-ribose-5-phosphate aldose-ketose-isomerase (EC 5.3.1.6), encoded by SL003B_RS13890. KEGG R01056.
- D-Ribulose5-phosphate <-> D-Xylulose5-phosphate in the cytosol. D-Ribulose-5-phosphate 3-epimerase (EC 5.1.3.1), encoded by SL003B_RS04980. KEGG R01529.
- Glyceraldehyde3-phosphate + Sedoheptulose7-phosphate <-> ribose-5-phosphate + D-Xylulose5-phosphate in the cytosol. Sedoheptulose-7-phosphate:D-glyceraldehyde-3-phosphate glycolaldehyde transferase (EC 2.2.1.1), encoded by (SL003B_RS04595 and SL003B_RS05005) or SL003B_RS12370 or SL003B_RS12365. KEGG R01641.
- ATP + ribose-5-phosphate <-> AMP + H+ + PRPP in the cytosol. ATP:D-ribose-5-phosphate diphosphotransferase (EC 2.7.6.1), encoded by SL003B_RS05540 and SL003B_RS06030. KEGG R01049.
- Ribose 1-phosphate <-> ribose-5-phosphate in the cytosol. D-Ribose 1,5-phosphomutase (EC 5.4.2.2, 5.4.2.7), encoded by SL003B_RS18585. KEGG R01057.
- ATP + 2-keto-3-deoxygluconate <-> ADP + H+ + 2-Keto-3-deoxy-6-phosphogluconate in the cytosol. ATP:2-dehydro-3-deoxy-D-gluconate 6-phosphotransferase (EC 2.7.1.178, 2.7.1.45), encoded by SL003B_RS02275. KEGG R01541.
- 2-Keto-3-deoxy-6-phosphogluconate <-> Pyruvate + Glyceraldehyde3-phosphate in the cytosol. 2-dehydro-3-deoxy-D-gluconate-6-phosphate D-glyceraldehyde-3-phosphate-lyase (EC 4.1.2.-, 4.1.2.14), encoded by SL003B_RS07365. KEGG R05605.
- Glyceraldehyde3-phosphate + Sedoheptulose7-phosphate <-> D-fructose-6-phosphate + D-Erythrose4-phosphate in the cytosol. sedoheptulose-7-phosphate:D-glyceraldehyde-3-phosphate glyceronetransferase (EC 2.2.1.2), encoded by SL003B_RS21290. KEGG R08575.
- deoxyribose-5-phosphate <-> Acetaldehyde + Glyceraldehyde3-phosphate in the cytosol. 2-deoxy-D-ribose-5-phosphate acetaldehyde-lyase (D-glyceraldehyde-3-phosphate-forming) (EC 4.1.2.4), encoded by SL003B_RS18595. KEGG R01066.
- deoxyribose-1-phosphate <-> deoxyribose-5-phosphate in the cytosol. 2-Deoxy-D-ribose 1-phosphate 1,5-phosphomutase (EC 5.4.2.7), encoded by SL003B_RS18585. KEGG R02749.
- ADP + H+ + deoxyribose-5-phosphate <-> ATP + Thyminose in the cytosol. Deoxyribokinase (EC 2.7.1.15), encoded by SL003B_RS18555 and SL003B_RS11985. KEGG R02750.
- NADP + beta-D-Glucose 6-phosphate <-> NADPH + H+ + 6-phospho-D-glucono-1-5-lactone in the cytosol. beta-D-Glucose-6-phosphate:NADP+ 1-oxoreductase (EC 1.1.1.49), encoded by SL003B_RS07370. KEGG R02736.
- H2O + Gluconolactone -> H+ + GLCN in the cytosol. D-Glucono-1,5-lactone lactonohydrolase (EC 3.1.1.17), encoded by SL003B_RS07245. KEGG R01519.

Genes: SL003B_RS07365, SL003B_RS13890, SL003B_RS18555, SL003B_RS11985, SL003B_RS02275, SL003B_RS04980, SL003B_RS21290, SL003B_RS18585, SL003B_RS18595, SL003B_RS05540, SL003B_RS06030, SL003B_RS04595, SL003B_RS05005, SL003B_RS12370, SL003B_RS12365, SL003B_RS07370, SL003B_RS07245